# Toluene degradation - Burkholderia thailandensis MSMB121
KEGG pathway btd00623
Organism: Burkholderia thailandensis MSMB121 (Prokaryotes > Bacteria > Betaproteobacteria > Burkholderia)
Derived from the reference map by orthology, which does not show that the pathway is active here.
Class: Metabolism > Xenobiotics biodegradation and metabolism

## Reactions
Benzaldehyde => Benzoate. Benzaldehyde + NAD+ + H2O <=> Benzoate + NADH + H+ (R01419, EC 1.2.1.28). Catalysed by benzaldehyde dehydrogenase (NAD): BTI_2978.
3-Hydroxybenzaldehyde => 3-Hydroxybenzoate. 3-Hydroxybenzaldehyde + NAD+ + H2O <=> 3-Hydroxybenzoate + NADH + H+ (R07667, EC 1.2.1.28). Catalysed by benzaldehyde dehydrogenase (NAD): BTI_2978.
4-Hydroxybenzaldehyde => 4-Hydroxybenzoate. 4-Hydroxybenzaldehyde + NAD+ + H2O <=> 4-Hydroxybenzoate + NADH + H+ (R01293, EC 1.2.1.28). Catalysed by benzaldehyde dehydrogenase (NAD): BTI_2978.
4-Methylcatechol => 3-Methyl-cis,cis-hexadienedioate. 4-Methylcatechol + Oxygen <=> 3-Methyl-cis,cis-hexadienedioate (R05299, EC 1.13.11.1). Catalysed by catechol 1,2-dioxygenase: catA (BTI_5098).
3-Methyl-cis,cis-hexadienedioate => 4-Methylmuconolactone. 4-Methylmuconolactone <=> 3-Methyl-cis,cis-hexadienedioate (R05300, EC 5.5.1.1). Catalysed by muconate cycloisomerase: catB (BTI_5099).
3-Methyl-cis,cis-hexadienedioate <=> 3-Methylmuconolactone (R09229, EC 5.5.1.1). Catalysed by muconate cycloisomerase: catB.
3-Chloro-2-methyldienelactone => 3-Chloro-2-methylmaleylacetate. 3-Chloro-2-methyldienelactone + H2O <=> 3-Chloro-2-methylmaleylacetate (R09220, EC 3.1.1.45). Catalysed by carboxymethylenebutenolidase: BTI_5218.
2-Chloro-5-methyl-cis-dienelactone => 2-Chloro-5-methylmaleylacetate. 2-Chloro-5-methyl-cis-dienelactone + H2O <=> 2-Chloro-5-methylmaleylacetate (R09222, EC 3.1.1.45). Catalysed by carboxymethylenebutenolidase: BTI_5218.
